Quorum sensing - Prochlorococcus marinus NATL1A
KEGG pathway pme02024
Organism: Prochlorococcus marinus NATL1A (Prokaryotes > Bacteria > Cyanobacteriota > Prochlorococcus)
Derived from the reference map by orthology, which does not show that the pathway is active here.
Class: Cellular Processes > Cellular community - prokaryotes

[Genes]
  NATL1_20231: Anthranilate synthase component I and chorismate binding enzyme [K01657; EC 4.1.3.27]
  aroG (NATL1_21801): DAHP synthetase class I [K01626; EC 2.5.1.54]
  NATL1_14291: Uncharacterized conserved protein [K11530; EC 5.3.1.32]
  fadD (NATL1_04541): putative long-chain-fatty-acid--CoA ligase [K01897; EC 6.2.1.3]
  NATL1_16841: putative Diaminohydroxyphosphoribosylaminopyrimidine deaminase and 5-amino-6-(5-phosphoribosylamino)uracil reductase [K11752; EC 3.5.4.26, 1.1.1.193]
  ddpA (NATL1_15381): ABC transporter, substrate binding protein, possibly oligopeptides [K02035]
  dppB (NATL1_15391): putative ABC transporter, oligopeptides [K02033]
  dppC (NATL1_04771): putative ABC transporter, oligopeptides [K02034]
  NATL1_02681: ABC transporter, ATP binding component, possibly for oligopeptides [K02031]
  yidC (NATL1_16601): Putative inner membrane protein [K03217]
  NATL1_02821: Hypothetical protein [K03073]
  secG (NATL1_18351): conserved hypothetical protein [K03075]
  secY (NATL1_19851): preprotein translocase SecY subunit [K03076]
  secA (NATL1_20951): Hypothetical protein [K03070; EC 7.4.2.8]
  ftsY (NATL1_00091): signal recognition particle docking protein FtsY [K03110]
  ffh (NATL1_17061): signal recognition particle protein (SRP54) [K03106; EC 3.6.5.4]
